Nucleotide Salvage Pathway in an organism or community that the file does not name
Subsystem of SRR9206371.asm1 (Gibbons-Lab/2021_microbiome_course_data), a genome-scale metabolic model of an organism or community that the file does not name. It holds 102 reactions and 45 genes.
The model file names no subsystems; reactions are grouped by the subsystem or pathway that their identifiers have in BiGG, VMH, KEGG or MetaCyc, so a group may be only a fragment of its pathway.

- 3 UMP + H2O -> Phosphate + Uridine in the periplasm. 3'-nucleotidase (UMP) (periplasm) (EC 3.1.3.6), encoded by k141_23_29.
- 3 CMP + H2O -> Cytidine + Phosphate in the periplasm. 3'-nucleotidase (CMP) (periplasm) (EC 3.1.3.6), encoded by k141_23_29 or k141_4_166.
- 3 AMP + H2O -> Adenosine + Phosphate in the periplasm. 3'-nucleotidase (AMP) (periplasm) (EC 3.1.3.6), encoded by k141_23_29 or k141_4_166.
- Guanosine 3 phosphate + H2O -> Guanosine + Phosphate in the periplasm. 3'-nucleotidase (GMP) (periplasm) (EC 3.1.3.6), encoded by k141_23_29.
- AMP + ATP <-> 2 ADP in the cytosol. Adenylate kinase (EC 2.7.4.3), encoded by k141_62_272.
- AMP + GTP <-> ADP + GDP in the cytosol. Adentylate kinase (GTP) (EC 2.7.4.10, 2.7.4.4), encoded by k141_48_161 or k141_62_272.
- ADPribose + H2O -> AMP + 2 H+ + Alpha-D-Ribose 5-phosphate in the cytosol. ADPribose diphosphatase (EC 3.6.1.13), encoded by k141_11_2 or k141_9_16.
- 2 ATP + H+ -> P1,P4-Bis(5'-adenosyl) tetraphosphate + Diphosphate in the cytosol. Ap4A synthetase (EC 2.7.7), encoded by k141_4_69.
- P1,P4-Bis(5'-adenosyl) tetraphosphate + H2O -> 2 ADP + 2 H+ in the cytosol. Ap4A hydrolase (EC 3.6.1.41), no gene assigned.
- ATP + H2O + H+ -> ITP + Ammonium in the cytosol. ATP amine hydrolysis (spontaneous) (EC 3.5.4.17, 3.5.4.18), spontaneous (no gene).
- AMP + ITP <-> ADP + IDP in the cytosol. Adentylate kinase (ITP), encoded by k141_62_272.
- H2O + ITP -> H+ + IDP + Phosphate in the cytosol. Nucleoside-triphosphatase (ITP) (EC 3.6.1.5), encoded by k141_62_52.
- H2O + ITP -> H+ + IMP + Diphosphate in the cytosol. Nucleoside triphosphate pyrophosphorylase (itp) (EC 3.6.1.-, 3.6.1.8, 3.6.1.9), encoded by k141_48_63 or k141_4_364.
- H2O + IMP -> Inosine + Phosphate in the cytosol. 5'-nucleotidase (IMP) (EC 3.1.3.5, 3.1.3.99), encoded by k141_4_166.
- Inosine + Phosphate <-> Hypoxanthine + Alpha-D-Ribose 1-phosphate in the cytosol. Purine-nucleoside phosphorylase (Inosine) (EC 2.4.2.1, 2.4.2.15), encoded by k141_48_23 or k141_71_24.
- Hypoxanthine + 5-Phospho-alpha-D-ribose 1-diphosphate -> IMP + Diphosphate in the cytosol. Hypoxanthine phosphoribosyltransferase (Hypoxanthine) (EC 2.4.2.8), encoded by k141_25_52.
- Deoxyinosine + Phosphate <-> 2-Deoxy-D-ribose 1-phosphate + Hypoxanthine in the cytosol. Purine-nucleoside phosphorylase (Deoxyinosine) (EC 2.4.2.1, 2.4.2.4), encoded by k141_48_23 or k141_71_24.
- Deoxyuridine + Phosphate <-> 2-Deoxy-D-ribose 1-phosphate + Uracil in the cytosol. Deoxyuridine phosphorylase (EC 2.4.2.1, 2.4.2.2, 2.4.2.3, 2.4.2.4), encoded by k141_48_23 or k141_71_24.
- Deoxyadenosine + Phosphate <-> 2-Deoxy-D-ribose 1-phosphate + Adenine in the cytosol. Purine-nucleoside phosphorylase (Deoxyadenosine) (EC 2.4.2.1), encoded by k141_48_23 or k141_71_24.
- Deoxyguanosine + Phosphate <-> 2-Deoxy-D-ribose 1-phosphate + Guanine in the cytosol. Purine-nucleoside phosphorylase (Deoxyguanosine) (EC 2.4.2.1, 2.4.2.4), encoded by k141_48_23 or k141_71_24.
- Phosphate + Thymidine <-> 2-Deoxy-D-ribose 1-phosphate + Thymine in the cytosol. Thymidine phosphorylase (EC 2.4.2.2, 2.4.2.4), encoded by k141_71_24.
- Guanine + H2O + H+ -> Ammonium + Xanthine in the cytosol. Guanine deaminase (EC 3.5.4.3), encoded by k141_29_248.
- Phosphate + Xanthosine <-> Alpha-D-Ribose 1-phosphate + Xanthine in the cytosol. Purine-nucleoside phosphorylase (Xanthosine) (EC 2.4.2.-, 2.4.2.1), encoded by k141_48_23 or k141_71_24.
- Adenosine + Phosphate <-> Adenine + Alpha-D-Ribose 1-phosphate in the cytosol. Purine-nucleoside phosphorylase (Adenosine) (EC 2.4.2.1), encoded by k141_48_23 or k141_71_24.
- Adenine + 5-Phospho-alpha-D-ribose 1-diphosphate -> AMP + Diphosphate in the cytosol. Adenine phosphoribosyltransferase (EC 2.4.2.7, 2.4.2.8), encoded by k141_25_52 or k141_26_186.
- Guanosine + Phosphate <-> Guanine + Alpha-D-Ribose 1-phosphate in the cytosol. Purine-nucleoside phosphorylase (Guanosine) (EC 2.4.2.1, 2.4.2.15), encoded by k141_48_23 or k141_71_24.
- Guanine + 5-Phospho-alpha-D-ribose 1-diphosphate -> GMP + Diphosphate in the cytosol. Guanine phosphoribosyltransferase (EC 2.4.2.22, 2.4.2.7, 2.4.2.8), encoded by k141_25_52 or k141_26_186.
- ATP + GMP <-> ADP + GDP in the cytosol. Guanylate kinase (GMP:ATP) (EC 2.7.4.8), encoded by k141_20_7 or k141_48_161.
- GMP + H2O -> Guanosine + Phosphate in the cytosol. 5'-nucleotidase (GMP) (EC 3.1.3.5), encoded by k141_4_166 or k141_62_265.
- Phosphate + Uridine <-> Alpha-D-Ribose 1-phosphate + Uracil in the cytosol. Pyrimidine-nucleoside phosphorylase (uracil) (EC 2.4.2.2, 2.4.2.3), encoded by k141_48_23.
- 5-Phospho-alpha-D-ribose 1-diphosphate + Uracil -> Diphosphate + UMP in the cytosol. Uracil phosphoribosyltransferase (EC 2.4.2.9), encoded by k141_30_30.
- H2O + UMP -> Phosphate + Uridine in the cytosol. 5'-nucleotidase (UMP) (EC 3.1.3.5), encoded by k141_4_166 or k141_62_265.
- ATP + Uridine -> ADP + H+ + UMP in the cytosol. Uridine kinase  ATPUridine (EC 2.7.1.213, 2.7.1.48), encoded by k141_56_32 or k141_62_264.
- ATP + UMP <-> ADP + UDP in the cytosol. UMP kinase (EC 2.7.4.14, 2.7.4.22, 2.7.4.4), encoded by k141_30_43 or k141_62_272 or k141_62_78 or k141_71_13 or (k141_30_43 and k141_62_78).
- GTP + Uridine -> GDP + H+ + UMP in the cytosol. Uridine kinase (GTP:Uridine) (EC 2.7.1.48), encoded by k141_56_32 or k141_62_264.
- 5-Phospho-alpha-D-ribose 1-diphosphate + Xanthine -> Diphosphate + Xanthosine 5'-phosphate in the cytosol. Xanthine phosphoribosyltransferase (EC 2.4.2.22, 2.4.2.8), encoded by k141_25_52.
- H2O + Xanthosine 5'-phosphate -> Phosphate + Xanthosine in the cytosol. 5'-nucleotidase (XMP) (EC 3.1.3.5), encoded by k141_4_166 or k141_62_265.
- Cytosine + H2O + H+ -> Ammonium + Uracil in the cytosol. Cytosine deaminase (EC 3.5.4.1), encoded by k141_53_35.
- ATP + CMP <-> ADP + CDP in the cytosol. Cytidylate kinase (CMP) (EC 2.7.4.14, 2.7.4.25), encoded by k141_30_43 or k141_71_13.
- ATP + CDP <-> ADP + CTP in the cytosol. Nucleoside-diphosphate kinase (ATP:CDP) (EC 2.7.4.6), encoded by k141_62_272.
- CTP + H2O -> CDP + H+ + Phosphate in the cytosol. Nucleoside-triphosphatase (CTP) (EC 3.6.1.15, 3.6.1.5), encoded by k141_62_52.
- CDP + H+ + Phosphoenolpyruvate -> CTP + Pyruvate in the cytosol. Pyruvate kinase(4) (EC 2.7.1.40), encoded by k141_25_57.
- CTP + H2O -> CMP + H+ + Diphosphate in the cytosol. Nucleoside triphosphate pyrophosphorylase (ctp) (EC 3.6.1.65, 3.6.1.8, 3.6.1.9), encoded by k141_48_63 or k141_69_168.
- CTP + Reduced thioredoxin -> DCTP + H2O + Oxidized thioredoxin in the cytosol. Ribonucleoside triphosphate reductase  CTP (EC 1.17.4.2), encoded by k141_29_197 or k141_48_36.
- DCTP + H2O + H+ -> DUTP + Ammonium in the cytosol. DCTP deaminase (EC 3.5.4.13), encoded by k141_71_27.
- DUTP + H2O -> DUMP + H+ + Diphosphate in the cytosol. DUTP diphosphatase (EC 3.6.1.-, 3.6.1.23, 3.6.1.9), encoded by k141_48_63 or k141_4_364 or k141_69_168.
- DUMP + H2O -> Deoxyuridine + Phosphate in the cytosol. 5'-nucleotidase (dUMP) (EC 3.1.3.5, 3.1.3.89), encoded by k141_4_166 or k141_62_265.
- ATP + Deoxyuridine -> ADP + DUMP + H+ in the cytosol. Deoxyuridine kinase (ATP:Deoxyuridine) (EC 2.7.1.145, 2.7.1.21), encoded by k141_30_98.
- DUMP + 5,10-Methylenetetrahydrofolate -> 7,8-Dihydrofolate + DTMP in the cytosol. Thymidylate synthase (EC 2.1.1.45), encoded by k141_26_89.
- ATP + DTMP <-> ADP + DTDP in the cytosol. DTMP kinase (EC 2.7.4.12, 2.7.4.13, 2.7.4.9), encoded by k141_20_7.
- ATP + DTDP <-> ADP + DTTP in the cytosol. Nucleoside-diphosphate kinase (ATP:dTDP) (EC 2.7.4.6), encoded by k141_62_272.
- DTTP + H2O -> DTMP + H+ + Diphosphate in the cytosol. Nucleoside triphosphate pyrophosphorylase (dttp) (EC 3.6.1.19, 3.6.1.9), encoded by k141_48_63 or k141_4_212 or k141_69_168.
- DTMP + H2O -> Phosphate + Thymidine in the cytosol. 5'-nucleotidase (dTMP) (EC 3.1.3.35, 3.1.3.5, 3.1.3.89), encoded by k141_4_166 or k141_62_265.
- ATP + Thymidine -> ADP + DTMP + H+ in the cytosol. Thymidine kinase (ATP:thymidine) (EC 2.7.1.145, 2.7.1.21), encoded by k141_20_7 or k141_30_98.
- ATP + DUMP <-> ADP + DUDP in the cytosol. Uridylate kinase (dUMP) (EC 2.7.4.13, 2.7.4.4, 2.7.4.9), encoded by k141_20_7 or k141_30_43 or k141_62_272 or k141_62_78.
- ATP + DUDP <-> ADP + DUTP in the cytosol. Nucleoside-diphosphate kinase (ATP:dUDP) (EC 2.7.4.6), encoded by k141_62_272.
- ATP + DCDP <-> ADP + DCTP in the cytosol. Nucleoside-diphosphate kinase (ATP:dCDP) (EC 2.7.4.6), encoded by k141_62_272.
- DCTP + H2O -> DCMP + H+ + Diphosphate in the cytosol. Nucleoside triphosphate pyrophosphorylase (dctp) (EC 3.6.1.12, 3.6.1.65, 3.6.1.9), encoded by k141_48_63 or k141_69_168.
- ATP + DCMP <-> ADP + DCDP in the cytosol. Cytidylate kinase (dCMP) (EC 2.7.4.13, 2.7.4.14, 2.7.4.25), encoded by k141_30_43.
- DCMP + H2O -> Deoxycytidine + Phosphate in the cytosol. 5'-nucleotidase (dCMP) (EC 3.1.3.5, 3.1.3.89), encoded by k141_4_166 or k141_62_265.
- Deoxycytidine + H2O + H+ -> Deoxyuridine + Ammonium in the cytosol. Deoxycytidine deaminase (EC 3.5.4.5), encoded by k141_71_27.
- CDP + Reduced thioredoxin -> DCDP + H2O + Oxidized thioredoxin in the cytosol. Ribonucleoside-diphosphate reductase (CDP) (EC 1.17.4.1), encoded by k141_29_197 or k141_48_36 or k141_4_340 or k141_62_223 or (k141_48_36 and k141_62_223).
- 2 GTP -> Cyclic diguanosine monophosphate + 2 Diphosphate in the cytosol. Diguanylate cyclase, encoded by k141_30_67 or k141_4_323 or k141_70_5.
- GTP + 2 H2O -> GMP + 2 H+ + 2 Phosphate in the cytosol. GTP diphosphohydrolase (EC 3.6.1.5), encoded by k141_48_195.
- GTP + H2O + H+ -> Ammonium + XTP in the cytosol. GTP amine hydrolysis (spontaneous), spontaneous (no gene).
- H2O + XTP -> H+ + Diphosphate + Xanthosine 5'-phosphate in the cytosol. Nucleoside triphosphate pyrophosphorylase (xtp) (EC 3.6.1.-, 3.6.1.66), encoded by k141_48_63 or k141_4_364.
- 5-Phosphoguanylyl(3->5)guanosine + H2O -> 2 GMP + H+ in the cytosol. Linear diguanylate phosphodiesterase, no gene assigned.
- ATP + GDP <-> ADP + GTP in the cytosol. Nucleoside-diphosphate kinase (ATP:GDP) (EC 2.7.4.6), encoded by k141_62_272.
- ATP + UDP <-> ADP + UTP in the cytosol. Nucleoside-diphosphate kinase (ATP:UDP) (EC 2.7.4.6), encoded by k141_62_272.
- H2O + UTP -> H+ + Diphosphate + UMP in the cytosol. Nucleoside triphosphate pyrophosphorylase (utp) (EC 3.6.1.8, 3.6.1.9), encoded by k141_48_63 or k141_4_212 or k141_4_364.
- Reduced thioredoxin + UTP -> DUTP + H2O + Oxidized thioredoxin in the cytosol. Ribonucleoside triphosphate reductase  UTP (EC 1.17.4.2), encoded by k141_29_197 or k141_48_36.
- Flavodoxin (reduced) - obsolete + UTP -> DUTP + Flavodoxin (oxidized) - obsolete + H2O in the cytosol. Ribonucleoside-triphosphate reductase (UTP) (flavodoxin), no gene assigned.
- ATP + H+ + Nicotinate D-ribonucleotide <-> Deamino-NAD+ + Diphosphate in the cytosol. Nicotinate-nucleotide adenylyltransferase (EC 2.7.7.1, 2.7.7.18), encoded by k141_48_162.
- H2O + UMP -> Phosphate + Uridine in the periplasm. 5'-nucleotidase (UMP) (EC 3.1.3.5), encoded by k141_23_29.
- CMP + H2O -> Cytidine + Phosphate in the cytosol. 5'-nucleotidase (CMP) (EC 3.1.3.5, 3.1.3.91), encoded by k141_4_166 or k141_62_265.
- ATP + Cytidine -> ADP + CMP + H+ in the cytosol. ATP:cytidine 5'-phosphotransferase (EC 2.7.1.213, 2.7.1.48), encoded by k141_56_32 or k141_62_264.
- Cytidine + GTP -> CMP + GDP + H+ in the cytosol. Cytidine kinase (GTP) (EC 2.7.1.213, 2.7.1.48), encoded by k141_56_32 or k141_62_264.
- AMP + H2O -> Adenosine + Phosphate in the cytosol. 5'-nucleotidase (AMP) (EC 3.1.3.5), encoded by k141_4_166 or k141_62_265.
- Adenosine + H2O + H+ -> Inosine + Ammonium in the cytosol. Adenosine deaminase (EC 3.5.4.4), encoded by k141_53_35.
- Adenosine + ATP -> ADP + AMP + H+ in the cytosol. Adenosine kinase (EC 2.7.1.20, 2.7.1.74), encoded by k141_26_104 or k141_62_272.
- GTP + H2O -> GDP + H+ + Phosphate in the cytosol. Nucleoside-triphosphatase (GTP) (EC 3.6.1.15, 3.6.1.5, 3.6.5.1, 3.6.5.2, 3.6.5.3, 3.6.5.4, 3.6.5.5, 3.6.5.6), encoded by k141_29_108 or k141_30_29 or k141_31_6 or k141_4_102 or k141_62_52 or (k141_26_55 and k141_4_102 and k141_4_364).
- GTP + H2O -> GMP + H+ + Diphosphate in the cytosol. Nucleoside triphosphate pyrophosphorylase (gtp) (EC 3.6.1.-, 3.6.1.8, 3.6.1.9), encoded by k141_48_63 or k141_4_364.
- ATP + H2O -> AMP + H+ + Diphosphate in the cytosol. Nucleoside triphosphate pyrophosphorylase (atp) (EC 3.6.1.8, 3.6.1.9), encoded by k141_48_63.
- H+ + Phosphoenolpyruvate + UDP -> Pyruvate + UTP in the cytosol. Pyruvate kinase(2) (EC 2.7.1.40), encoded by k141_25_57.
- GDP + H+ + Phosphoenolpyruvate -> GTP + Pyruvate in the cytosol. Pyruvate kinase(3) (EC 2.7.1.40), encoded by k141_25_57.
- ADP + Reduced thioredoxin -> DADP + H2O + Oxidized thioredoxin in the cytosol. Ribonucleoside-diphosphate reductase (ADP) (EC 1.17.4.1), encoded by k141_29_197 or k141_48_36 or k141_4_340 or k141_62_223 or (k141_48_36 and k141_62_223).
- ATP + DAMP <-> ADP + DADP in the cytosol. Deoxyadenylate kinase (EC 2.7.4.11, 2.7.4.13, 2.7.4.3), encoded by k141_62_272.
- ATP + DADP <-> ADP + DATP in the cytosol. Nucleoside-diphosphate kinase (ATP:dADP) (EC 2.7.4.6), encoded by k141_62_272.
- DATP + H2O + H+ -> DITP(4-) + Ammonium in the cytosol. DATP amine hydrolysis (spontaneous), spontaneous (no gene).
- DITP(4-) + H2O -> DIMP C10H12N4O7P + H+ + Diphosphate in the cytosol. Nucleoside triphosphate pyrophosphorylase (ditp) (EC 3.6.1.-, 3.6.1.66), encoded by k141_48_63 or k141_4_364.
- DIMP C10H12N4O7P + H2O -> Deoxyinosine + Phosphate in the cytosol. 5'-nucleotidase (dIMP), encoded by k141_4_166.
- DATP + H2O -> DAMP + H+ + Diphosphate in the cytosol. Nucleoside triphosphate pyrophosphorylase (datp) (EC 3.6.1.19, 3.6.1.9), encoded by k141_48_63.
- DAMP + H2O -> Deoxyadenosine + Phosphate in the cytosol. 5'-nucleotidase (dAMP) (EC 3.1.3.5, 3.1.3.89), encoded by k141_4_166 or k141_62_265.
- Deoxyadenosine + H2O + H+ -> Deoxyinosine + Ammonium in the cytosol. Deoxyadenosine deaminase (EC 3.5.4.4), encoded by k141_53_35.
- GDP + Reduced thioredoxin -> DGDP + H2O + Oxidized thioredoxin in the cytosol. Ribonucleoside-diphosphate reductase (GDP) (EC 1.17.4.1), encoded by k141_29_197 or k141_48_36 or k141_4_340 or k141_62_223 or (k141_48_36 and k141_62_223).
- ATP + DGMP <-> ADP + DGDP in the cytosol. Deoxyguanylate kinase (dGMP:ATP) (EC 2.7.4.12, 2.7.4.13, 2.7.4.8), encoded by k141_20_7 or k141_48_161.
- ATP + DGDP <-> ADP + DGTP in the cytosol. Nucleoside-diphosphate kinase (ATP:dGDP) (EC 2.7.4.6), encoded by k141_62_272.
- DGTP + H2O -> DGMP + H+ + Diphosphate in the cytosol. Nucleoside triphosphate pyrophosphorylase (dgtp) (EC 3.6.1.-, 3.6.1.19, 3.6.1.9), encoded by k141_48_63 or k141_4_364.
- DGMP + H2O -> Deoxyguanosine + Phosphate in the cytosol. 5'-nucleotidase (dGMP) (EC 3.1.3.5, 3.1.3.89), encoded by k141_4_166 or k141_62_265.
- Reduced thioredoxin + UDP -> DUDP + H2O + Oxidized thioredoxin in the cytosol. Ribonucleoside-diphosphate reductase (UDP) (EC 1.17.4.1), encoded by k141_29_197 or k141_48_36 or k141_4_340 or k141_62_223 or (k141_48_36 and k141_62_223).
- ATP + Reduced thioredoxin -> DATP + H2O + Oxidized thioredoxin in the cytosol. Ribonucleoside triphosphate reductase  ATP (EC 1.17.4.2), encoded by k141_29_197 or k141_48_36.
- GTP + Reduced thioredoxin -> DGTP + H2O + Oxidized thioredoxin in the cytosol. Ribonucleoside triphosphate reductase  GTP (EC 1.17.4.2), encoded by k141_29_197 or k141_48_36.

Genes: k141_23_29, k141_4_166, k141_53_35, k141_62_272, k141_48_161, k141_26_104, k141_11_2, k141_9_16, k141_25_52, k141_26_186, k141_4_69, k141_56_32, k141_62_264, k141_30_43, k141_71_13, k141_71_27, k141_20_7, k141_30_67, k141_4_323, k141_70_5, k141_30_98, k141_48_23, k141_71_24, k141_48_63, k141_4_364, k141_69_168, k141_48_195, k141_29_248, k141_48_162, k141_62_265, k141_62_52, k141_29_108, k141_30_29, k141_31_6, k141_4_102, k141_26_55, k141_4_212, k141_25_57, k141_29_197, k141_48_36, k141_4_340, k141_62_223, k141_26_89, k141_62_78, k141_30_30